AGORA2 Salmonella enterica subsp enterica serovar Enteritidis str 648903 1 6: Methane metabolism
Organism: Salmonella enterica subsp enterica serovar Enteritidis str 648903 1 6
5 reactions and 5 genes.

1. 6-phospho-3-hexuloisomerase (6P3HXI), EC 5.3.1.27
   D-arabino-6-Phospho-hex-3-ulose ⇌ D-Fructose 6-phosphate  (cytosol)
   Genes: WP_001149563.1 or SEEE0316_RS41860
   MetaNetX MNXR85335

2. alpha,beta-Dihydroxyethyl-TPP:formaldehyde glycolaldehydetransferase (FALDGAT)
   alpha,beta-Dihydroxyethyl-ThDP + formaldehyde ⇌ glycerone + H+ + Thiamine diphosphate  (cytosol)
   Genes: WP_000006777.1

3. D-Xylulose-5-phosphate:formaldehyde glycolaldehydetransferase (X5PGAT)
   formaldehyde + D-xylulose 5-phosphate(2-) ⇌ glycerone + Glyceraldehyde 3-phosphate  (cytosol)
   Genes: WP_000006777.1

4. formaldehyde dehydrogenase (FALDH2), EC 1.1.1, 1.1.1.284
   hydroxymethylglutathione + NAD+ ⇌ S-formylglutathionate(1-) + H+ + NADH  (cytosol)
   Genes: SEEE0316_RS38650
   MetaNetX MNXR2062

5. S-(hydroxymethyl)glutathione:NADP+ oxidoreductase (SHMGTyOX), EC 1.1.1.284
   S-(hydroxymethyl)glutathione(1-) + NADP+ ⇌ S-formylglutathionate(1-) + H+ + NADPH  (cytosol)
   Genes: WP_000646124.1 or SEEE0316_RS38650
   MetaNetX MNXR8605